Cardiolipin Biosynthesis CL(18:1(11Z)/22:5(4Z,7Z,10Z,13Z,16Z)/22:5(7Z,10Z,13Z,16Z,19Z)/18:2(9Z,12Z)) (SMP0078993, PW080009)

Organism: Bos taurus
Category: Metabolic

Summary:
Cardiolipin (CL) is an important component of the inner mitochondrial membrane where it constitutes about 20% of the total lipid composition. It is essential for the optimal function of numerous enzymes that are involved in mitochondrial energy metabolism. (Wikipedia) Cardiolipin biosynthesis occurs mainly in the mitochondria, but there also exists an alternative synthesis route for CDP-diacylglycerol that takes place in the endoplasmic reticulum. This second route may supplement this pathway. All membrane-localized enzymes are coloured dark green in the image. First, dihydroxyacetone phosphate (or glycerone phosphate) from glycolysis is used by the cytosolic enzyme glycerol-3-phosphate dehydrogenase [NAD(+)] to synthesize sn-glycerol 3-phosphate. Second, the mitochondrial outer membrane enzyme glycerol-3-phosphate acyltransferase esterifies an acyl-group to the sn-1 position of sn-glycerol 3-phosphate to form 1-acyl-sn-glycerol 3-phosphate (lysophosphatidic acid or LPA). Third, the enzyme 1-acyl-sn-glycerol-3-phosphate acyltransferase converts LPA into phosphatidic acid (PA or 1,2-diacyl-sn-glycerol 3-phosphate) by esterifying an acyl-group to the sn-2 position of the glycerol backbone. PA is then transferred to the inner mitochondrial membrane to continue cardiolipin synthesis. Fourth, magnesium-dependent phosphatidate cytidylyltransferase catalyzes the conversion of PA into CDP-diacylglycerol. Fifth, CDP-diacylglycerol--glycerol-3-phosphate 3-phosphatidyltransferase synthesizes phosphatidylglycerophosphate (PGP). Sixth, phosphatidylglycerophosphatase and protein-tyrosine phosphatase dephosphorylates PGP to form phosphatidylglycerol (PG). Last, cardiolipin synthase catalyzes the synthesis of cardiolipin by transferring a phosphatidyl group from a second CDP-diacylglycerol to PG. It requires a divalent metal cation cofactor.

Reactions and transport:
1. NADH + Dihydroxyacetone phosphate + Hydrogen Ion => NAD + Glycerol 3-phosphate; enzyme: Glycerol-3-phosphate dehydrogenase [NAD(+)], cytoplasmic (GPD1)
2. Glycerol 3-phosphate + cis-Vaccenoyl-CoA => Coenzyme A + LPA(18:1(11Z)/0:0); enzyme: Dihydroxyacetone phosphate acyltransferase (GNPAT)
3. Osbondoyl-CoA + LPA(18:1(11Z)/0:0) => Coenzyme A + PA(18:1(11Z)/22:5(4Z,7Z,10Z,13Z,16Z)); enzyme: 1-acyl-sn-glycerol-3-phosphate acyltransferase delta (AGPAT4)
4. Transport: PA(18:1(11Z)/22:5(4Z,7Z,10Z,13Z,16Z)) [Mitochondrial Outer Membrane] => PA(18:1(11Z)/22:5(4Z,7Z,10Z,13Z,16Z)) [Mitochondrial Inner Membrane]
5. Cytidine triphosphate + PA(18:1(11Z)/22:5(4Z,7Z,10Z,13Z,16Z)) => CDP-DG(18:1(11Z)/22:5(4Z,7Z,10Z,13Z,16Z)) + Pyrophosphate; enzyme: Phosphatidate cytidylyltransferase 2 (CDS2); EC 2.7.7.41
6. CDP-DG(18:1(11Z)/22:5(4Z,7Z,10Z,13Z,16Z)) + Glycerol 3-phosphate => Cytidine monophosphate + PGP(18:1(11Z)/22:5(4Z,7Z,10Z,13Z,16Z)); enzyme: CDP-diacylglycerol--glycerol-3-phosphate 3-phosphatidyltransferase, mitochondrial (PGS1); EC 2.7.8.5
7. Water + PGP(18:1(11Z)/22:5(4Z,7Z,10Z,13Z,16Z)) => PG(18:1(11Z)/22:5(4Z,7Z,10Z,13Z,16Z)) + Phosphate; enzyme: Protein tyrosine phosphatase, mitochondrial 1 (PTPMT1)
8. PG(18:1(11Z)/22:5(4Z,7Z,10Z,13Z,16Z)) + CDP-DG(22:5(7Z,10Z,13Z,16Z,19Z)/18:2(9Z,12Z)) => Cytidine monophosphate + CL(18:1(11Z)/22:5(4Z,7Z,10Z,13Z,16Z)/22:5(7Z,10Z,13Z,16Z,19Z)/18:2(9Z,12Z)); enzyme: CRLS1 protein (CRLS1)

Linked pathways:
Glycolysis via Dihydroxyacetone phosphate

Proteins:
Glycerol-3-phosphate dehydrogenase [NAD(+)], cytoplasmic (GPD1, Q5EA88); Phosphatidate cytidylyltransferase 2 (CDS2, A0JNC1); Dihydroxyacetone phosphate acyltransferase (GNPAT, A4IF87); CDP-diacylglycerol--glycerol-3-phosphate 3-phosphatidyltransferase, mitochondrial (PGS1, Q2KJ28); CRLS1 protein (CRLS1, A5PJS7); Protein tyrosine phosphatase, mitochondrial 1 (PTPMT1, Q2NKZ7); 1-acyl-sn-glycerol-3-phosphate acyltransferase delta (AGPAT4, Q5E9R2)

Metabolites:
CDP-DG(18:1(11Z)/22:5(4Z,7Z,10Z,13Z,16Z)); CDP-DG(22:5(7Z,10Z,13Z,16Z,19Z)/18:2(9Z,12Z)); CL(18:1(11Z)/22:5(4Z,7Z,10Z,13Z,16Z)/22:5(7Z,10Z,13Z,16Z,19Z)/18:2(9Z,12Z)); Coenzyme A; Cytidine monophosphate; Cytidine triphosphate; Dihydroxyacetone phosphate; Glycerol 3-phosphate; Hydrogen Ion; LPA(18:1(11Z)/0:0); NAD; NADH; Osbondoyl-CoA; PA(18:1(11Z)/22:5(4Z,7Z,10Z,13Z,16Z)); PG(18:1(11Z)/22:5(4Z,7Z,10Z,13Z,16Z)); PGP(18:1(11Z)/22:5(4Z,7Z,10Z,13Z,16Z)); Phosphate; Pyrophosphate; Water; cis-Vaccenoyl-CoA